Atrazine degradation - Paenarthrobacter sp. YJN-5
KEGG pathway payj00791
Organism: Paenarthrobacter sp. YJN-5 (Prokaryotes > Bacteria > Actinomycetota > Paenarthrobacter)
Projected from a reference pathway through KEGG orthologs, so not all of it need apply to this organism.
Only part of this genome's gene assignments is listed here.
Class: Metabolism > Xenobiotics biodegradation and metabolism

Reactions:
- Urea => CO2. Urea + H2O <=> CO2 + 2 Ammonia (R00131, EC 3.5.1.5). Catalysed by urease subunit alpha: ureC (HMI59_20085).
- Urea => HCO3-. Urea + 2 H2O <=> HCO3- + 2 Ammonia (R13420, EC 3.5.1.5). Catalysed by urease subunit alpha: ureC.
